One subsystem of Path2Models BMID000000140911, a genome-scale metabolic model of Haloarcula hispanica (strain ATCC 33960 / DSM 4426 / JCM 8911 / NBRC 102182 / NCIMB 2187 / VKM B-1755): 9 reactions and 10 genes.
The model assigns no subsystems; reactions are grouped by the KEGG pathway of their KEGG reaction, so a group may be only a fragment of its pathway. Arrows are two-way because the pipeline did not curate directions.

1. 4-aminobutanal:NAD+ 1-oxidoreductase, EC 1.2.1.-, 1.2.1.19, 1.2.1.3
   H2O + 4-ammoniobutanal + NAD(+) <-> 2 H(+) + NADH(2-) + 4-aminobutanoate  (intracellular)
   Genes: xacF [HAH_0292] or HAH_RS12055 [HAH_2483] or HAH_RS14120 [HAH_2904]

2. 3-aminopropanal:NAD+ oxidoreductase, EC 1.2.1.-, 1.2.1.19, 1.2.1.3, 1.2.1.5, 1.2.1.8
   H2O + 3-ammoniopropanal + NAD(+) <-> 2 H(+) + NADH(2-) + beta-alanine zwitterion  (intracellular)
   Genes: xacF [HAH_0292] or HAH_RS12055 [HAH_2483] or HAH_RS14120 [HAH_2904]

3. beta-alanine:2-oxoglutarate aminotransferase, EC 2.6.1.19, 2.6.1.55
   3-oxopropanoate + L-glutamate <-> beta-alanine zwitterion + 2-oxoglutarate  (intracellular)
   Genes: HAH_RS06040 [HAH_1241] or MetaCyc_GIY3_1239_MONOMER

4. L-Alanine:3-oxopropanoate aminotransferase, EC 2.6.1.18
   3-oxopropanoate + L-alanine zwitterion <-> beta-alanine zwitterion + pyruvate  (intracellular)
   Genes: HAH_RS06040 [HAH_1241]

5. (R)-Pantoate:beta-alanine ligase (AMP-forming), EC 6.3.2.1
   H(+) + diphosphate(3-) + AMP + (R)-pantothenate <-> beta-alanine zwitterion + ATP + (R)-pantoate  (intracellular)
   Genes: MetaCyc_GIY3_2317_MONOMER

6. N-Carbamoyl-beta-alanine amidohydrolase, EC 3.5.1.6
   2 H(+) + H2O + N-carbamoyl-beta-alaninate <-> CO(2) + beta-alanine zwitterion + NH4(+)  (intracellular)
   Genes: MetaCyc_GIY3_3867_MONOMER

7. S-adenosylmethioninamine:spermidine 3-aminopropyltransferase, EC 2.5.1.16, 2.5.1.22
   H(+) + 5'-S-methyl-5'-thioadenosine + spermine(4+) <-> spermidine(3+) + S-adenosylmethioninaminium  (intracellular)
   Genes: HAH_RS16135 [HAH_4223]

8. 5,6-Dihydrouracil:NADP+ oxidoreductase, EC 1.3.1.1, 1.3.1.2
   H(+) + uracil + NADPH <-> NADP(+) + 5,6-dihydrouracil  (intracellular)
   Genes: MetaCyc_GIY3_810_MONOMER

9. 5,6-Dihydrouracil amidohydrolase, EC 3.5.2.2
   H2O + 5,6-dihydrouracil <-> H(+) + N-carbamoyl-beta-alaninate  (intracellular)
   Genes: HAH_RS18745 [HAH_5296]

Subsystem: beta-Alanine metabolism